Path2Models BMID000000141176: genome-scale metabolic model of Erythrobacter litoralis (strain HTCC2594)
Generated automatically from KEGG and MetaCyc with the SuBliMinaL Toolbox for the Path2Models project (PMID 24180668). The file also holds 1839 placeholder transport steps without genes, one for each metabolite, which are not listed.

The model has 1833 reactions, 3616 metabolites and 1270 genes. Metabolites by compartment: intracellular 1792, extracellular 1791, biomass 33.
The model assigns no subsystems; reactions are grouped by the KEGG pathway of their KEGG reaction, so a group may be only a fragment of its pathway. Arrows are two-way because the pipeline did not curate directions.

Subsystems (reactions, genes):
- Reactions with no subsystem: 730, 470
- Purine metabolism: 71, 98
- Pyrimidine metabolism: 63, 65
- Arginine and proline metabolism: 47, 60
- Fatty acid biosynthesis: 44, 26
- Glycolysis / Gluconeogenesis: 42, 59
- Pyruvate metabolism: 39, 65
- Phenylalanine, tyrosine and tryptophan biosynthesis: 34, 39
- Amino sugar and nucleotide sugar metabolism: 33, 43
- Carbon fixation pathways in prokaryotes: 33, 68
- Valine, leucine and isoleucine degradation: 32, 43
- Carotenoid biosynthesis: 31, 9
- Fatty acid degradation: 29, 43
- Glycine, serine and threonine metabolism: 28, 41
- Alanine, aspartate and glutamate metabolism: 28, 46
- Cysteine and methionine metabolism: 27, 30
- Glyoxylate and dicarboxylate metabolism: 26, 44
- Tryptophan metabolism: 26, 32
- One carbon pool by folate: 26, 24
- Folate biosynthesis: 26, 26
- Citrate cycle (TCA cycle): 25, 39
- Butanoate metabolism: 25, 48
- Aminoacyl-tRNA biosynthesis: 25, 50
- Methane metabolism: 24, 41
- Valine, leucine and isoleucine biosynthesis: 24, 27
- Glycerophospholipid metabolism: 23, 26
- Pantothenate and CoA biosynthesis: 22, 33
- Phenylalanine metabolism: 22, 26
- Ubiquinone and other terpenoid-quinone biosynthesis: 21, 12
- Nicotinate and nicotinamide metabolism: 21, 23
- Carbon fixation in photosynthetic organisms: 20, 31
- Fatty acid elongation: 20, 27
- Pentose phosphate pathway: 19, 28
- Porphyrin and chlorophyll metabolism: 19, 27
- Galactose metabolism: 18, 13
- Terpenoid backbone biosynthesis: 18, 24
- Histidine metabolism: 18, 26
- Propanoate metabolism: 17, 27
- Glutathione metabolism: 17, 29
- Lysine biosynthesis: 17, 27
- Chlorocyclohexane and chlorobenzene degradation: 16, 9
- Fructose and mannose metabolism: 15, 23
- Starch and sucrose metabolism: 15, 20
- Peptidoglycan biosynthesis: 15, 22
- Vitamin B6 metabolism: 15, 11
- Sulfur metabolism: 14, 22
- Tyrosine metabolism: 13, 14
- Biotin metabolism: 13, 11
- Benzoate degradation: 11, 21
- Chloroalkane and chloroalkene degradation: 11, 7
- Biosynthesis of unsaturated fatty acids: 10, 14
- Lysine degradation: 10, 22
- Aminobenzoate degradation: 10, 17
- Selenocompound metabolism: 10, 15
- Thiamine metabolism: 10, 14
- Riboflavin metabolism: 10, 12
- alpha-Linolenic acid metabolism: 10, 13
- Inositol phosphate metabolism: 9, 8
- Nitrogen metabolism: 8, 16
- beta-Alanine metabolism: 8, 12
- Phenylpropanoid biosynthesis: 8, 4
- Taurine and hypotaurine metabolism: 6, 15
- D-Glutamine and D-glutamate metabolism: 6, 19
- Styrene degradation: 6, 6
- Glycerolipid metabolism: 6, 11
- Dioxin degradation: 6, 3
- Toluene degradation: 6, 7
- Steroid degradation: 6, 0
- Cyanoamino acid metabolism: 5, 11
- C5-Branched dibasic acid metabolism: 5, 13
- Streptomycin biosynthesis: 5, 7
- Lipopolysaccharide biosynthesis: 5, 1
- Pentose and glucuronate interconversions: 4, 7
- Tropane, piperidine and pyridine alkaloid biosynthesis: 4, 3
- Arachidonic acid metabolism: 4, 3
- Lipoic acid metabolism: 4, 2
- Xylene degradation: 4, 3
- Synthesis and degradation of ketone bodies: 3, 10
- Glucosinolate biosynthesis: 3, 5
- Caprolactam degradation: 3, 9
- Naphthalene degradation: 3, 3
- Retinol metabolism: 3, 5
- Geraniol degradation: 2, 6
- Novobiocin biosynthesis: 2, 4
- Isoquinoline alkaloid biosynthesis: 2, 2
- Fluorobenzoate degradation: 2, 2
- D-Alanine metabolism: 2, 5
- Limonene and pinene degradation: 2, 5
- Primary bile acid biosynthesis: 2, 3
- Ethylbenzene degradation: 2, 2
- Penicillin and cephalosporin biosynthesis: 2, 4
- Linoleic acid metabolism: 2, 3
- Polyketide sugar unit biosynthesis: 2, 2
- Ascorbate and aldarate metabolism: 1, 2
- Benzoxazinoid biosynthesis: 1, 3
- Butirosin and neomycin biosynthesis: 1, 1
- Tetracycline biosynthesis: 1, 4
- Aflatoxin biosynthesis: 1, 4
- Zeatin biosynthesis: 1, 1
- N-Glycan biosynthesis: 1, 2
- Biosynthesis of siderophore group nonribosomal peptides: 1, 1
- Biosynthesis of ansamycins: 1, 1
- Biosynthesis of vancomycin group antibiotics: 1, 1
- Sesquiterpenoid and triterpenoid biosynthesis: 1, 0
- Insect hormone biosynthesis: 1, 0
- Sphingolipid metabolism: 1, 1

Biomass reaction BIOMASS_REACTION: glycine + L-tyrosine zwitterion + L-aspartate(1-) + L-lysinium(1+) + L-threonine zwitterion + L-isoleucine zwitterion + L-leucine zwitterion + L-valine zwitterion + L-argininium(1+) + L-asparagine zwitterion + glutamate(1-) + L-glutamine zwitterion + L-proline + L-histidine zwitterion + L-alanine zwitterion + L-serine + L-cysteine zwitterion + L-methionine zwitterion + L-phenylalanine + L-tryptophan zwitterion + AMP + GMP(3-) + CMP + UMP(2-) + dAMP + dGMP(2-) + dCMP(2-) + dTMP + glycogen + ATP => ADP + phosphate + biomass